AGORA2 Acinetobacter baumannii Naval 83, a genome-scale metabolic model of Acinetobacter baumannii Naval 83: subsystems with one or two reactions

- 1-Hydroxy-2-naphthoate + 2 H+ + NADH + O2 -> 1,2-Naphthalenediol + CO2 + H2O + NAD+ in the cytosol. Salicylate hydroxylase (EC 1.14.13.1), encoded by ACINNAV83_RS24200.
- H+ + NADH + O2 + Salicylic acid, o-Hydroxybenzoic acid -> Catechol + CO2 + H2O + NAD+ in the cytosol. salicylate,NADH:oxygen oxidoreductase (1-hydroxylating, decarboxylating) (EC 1.14.13.1), encoded by ACINNAV83_RS24200.
Subsystem: Polycyclic aromatic hydrocarbon degradation

- 3-hydroxypropanoyl-CoA(4-) <-> H2O + acryloyl-CoA(4-) in the cytosol. 3-Hydroxypropionyl-CoA hydro-lyase, encoded by ACINNAV83_RS08620 or ACINNAV83_RS23910 or ACINNAV83_RS22155 or ACINNAV83_RS08930 or ACINNAV83_RS13080 or ACINNAV83_RS16560.
Subsystem: Carbon fixation pathways in prokaryotes

- 4-nitrophenyl phosphate(2-) + H2O -> H+ + phosphate + 4-Hydroxynitrobenzene, p-Nitrophenol in the cytosol. 4-Nitrophenyl phosphate phosphohydrolase (EC 3.1.3.1, 3.1.3.2, 3.1.3.41), encoded by ACINNAV83_RS15775.
Subsystem: Aminobenzoate degradation

- (2-Aminoethyl)phosphonate + Pyruvate -> L-alanine + Phosphonoacetaldehyde in the cytosol. 2 aminoethylphosphonate pyruvate transaminase (EC 2.6.1.37), encoded by ACINNAV83_RS22125.
Subsystem: Phosphonate and phosphinate metabolism

- dTTP + D-Glucose 1-phosphate + H+ -> dTDP-glucose(2-) + Diphosphate in the cytosol. Glucose-1-Phosphate Thymidylyltransferase (EC 2.7.7.24), no gene assigned.
- dTDP-glucose(2-) -> dTDP-4-dehydro-6-deoxy-alpha-D-glucose(2-) + H2O in the cytosol. DTDPglucose 4, 6-Dehydratase (EC 4.2.1.46), no gene assigned.
Subsystem: Nucleotide sugar metabolism

- D-Glucose 1-phosphate + H+ + UTP <-> Diphosphate + UDPglucose in the cytosol. UTP-Glucose-1-Phosphate Uridylyltransferase (EC 2.7.7.9), encoded by ACINNAV83_RS07620.
- UDPglucose <-> UDP-D-galactose(2-) in the cytosol. UDPglucose 4-Epimerase (EC 5.1.3.2), encoded by ACINNAV83_RS11780 or ACINNAV83_RS22870.
Subsystem: Galactose metabolism

- L-Glutamyl-tRNA(Glu) + H+ + NADPH -> L-Glutamate 1-semialdehyde + NADP+ + tRNA (Glu) in the cytosol. glutamyl-tRNA reductase (EC 1.2.1.70), encoded by ACINNAV83_RS14990.
- ATP + L-glutamate + tRNA (Glu) -> AMP + L-Glutamyl-tRNA(Glu) + Diphosphate in the cytosol. Glutamyl-tRNA synthetase (EC 6.1.1.17), encoded by ACINNAV83_RS17850.
Subsystem: tRNA Charging

- CO2 + H2O <-> H+ + Bicarbonate in the cytosol. Carboxylic Acid Dissociation (EC 4.2.1.1), encoded by ACINNAV83_RS17755 or ACINNAV83_RS12870.
Subsystem: Miscellaneous

- H2O + Isochorismate -> 2,3-Dihydro-2,3-dihydroxybenzoate + Pyruvate in the cytosol. isochorismatase (EC 3.3.2.1), encoded by ACINNAV83_RS17355.
Subsystem: Biosynthesis of siderophore group nonribosomal peptides

- H+ + Indolepyruvate <-> CO2 + indol-3-ylacetaldehyde in the cytosol. Indole-3-pyruvate decarboxylase (EC 4.1.1.43, 4.1.1.74), encoded by ACINNAV83_RS23405.
Subsystem: Transport, extracellular

- H2O + Phosphonoacetaldehyde -> Acetaldehyde + phosphate in the cytosol. phosphonoacetaldehyde hydrolase (EC 3.11.1.1), encoded by ACINNAV83_RS22130.
Subsystem: Aminophosphonate metabolism

- H2O + Diphosphate -> H+ + 2 phosphate in the cytosol. Inorganic Diphosphatase (EC 3.6.1.1), encoded by ACINNAV83_RS14040.
Subsystem: Oxidative phosphorylation

- D-Glucose 6-phosphate + UDPglucose -> H+ + alpha,alpha-Trehalose 6-phosphate + UDP in the cytosol. alpha,alpha-trehalose-phosphate synthase (UDP-forming) (EC 2.4.1.15), encoded by ACINNAV83_RS14825.
- H2O + alpha,alpha-Trehalose 6-phosphate -> phosphate + Trehalose in the cytosol. trehalose-phosphatase (EC 3.1.3.12), encoded by ACINNAV83_RS14830.
Subsystem: Starch and sucrose metabolism